Quorum sensing - Methanothermobacter sp. EMTCatA1
KEGG pathway mete02024
Organism: Methanothermobacter sp. EMTCatA1 (Prokaryotes > Archaea > Methanobacteriota > Methanothermobacter)
The steps and any description are KEGG's general ones. This genome's genes are matched to them by orthology.
Class: Cellular Processes > Cellular community - prokaryotes

Genes:
  trpE (tca_01603): Anthranilate synthase component 1 [K01657; EC 4.1.3.27]
  trpG (tca_01604): Anthranilate synthase component 2 [K01658; EC 4.1.3.27]
  secY (tca_00026): Protein translocase subunit SecY [K03076]
  ftsY (tca_01557): Signal recognition particle receptor FtsY [K03110]
  ffh (tca_01275): Signal recognition particle protein [K03106; EC 3.6.5.4]
